Nitrogen cycle - Pseudomonas azerbaijanorientalis
KEGG pathway paze01310
Organism: Pseudomonas azerbaijanorientalis (Prokaryotes > Bacteria > other Gammaproteobacteria > Pseudomonas)
The steps and any description are KEGG's general ones. This genome's genes are matched to them by orthology.
Class: Pathway map

## Assimilatory nitrate reduction, nitrate => ammonia (module M00531, complete in this genome)
1. Nitrate => Nitrite. Nitrite + Acceptor + H2O <=> Nitrate + Reduced acceptor (R00798, EC 1.7.99.-). Catalysed by assimilatory nitrate reductase catalytic subunit: KSS91_08840.
2. Nitrite => Ammonia. Ammonia + 3 NAD+ + 2 H2O <=> Nitrite + 3 NADH + 3 H+ (R00787, EC 1.7.1.4). Catalysed by nitrite reductase [NAD(P)H] small subunit: nirD (KSS91_08845); nitrite reductase [NAD(P)H] large subunit: nirB (KSS91_08850). Alternatively: Ammonia + 3 NADP+ + 2 H2O <=> Nitrite + 3 NADPH + 3 H+ (R00789, EC 1.7.1.4). Catalysed by nitrite reductase [NAD(P)H] small subunit: nirD; nitrite reductase [NAD(P)H] large subunit: nirB.

## Modules complete in this genome
* Assimilatory nitrate reduction, nitrate => ammonia (M00531)
